85963.7 (emmamglass/PATHGENN): Selenocompound metabolism
Organism: Helicobacter pylori J99
6 reactions and 13 genes.
The model file names no subsystems; reactions are grouped by the subsystem or pathway that their identifiers have in BiGG, VMH, KEGG or MetaCyc, so a group may be only a fragment of its pathway.
Gene identifiers with a prefix, such as hpj:jhp_0098, appear to be sequence matches in KEGG and can belong to other species.

reaction | equation | compartment | EC | gene rule | PMID
rxn03379_c: Selenocystathionine L-homocysteine-lyase (deaminating) | Selenocystathionine + H2O ⇌ Selenohomocysteine + NH3 + Pyruvate | cytosol | 4.4.1.8 | hpj:jhp_0098 | -
rxn16206_c: 5-methyltetrahydropteroyltri-L-glutamate:L-selenohomocysteine Se-methyltransferase | 5-Methyltetrahydropteroyltri-L-glutamate + Selenohomocysteine ⇌ Tetrahydropteroyltri-L-glutamate + Selenomethionine | cytosol | 2.1.1.13, 2.1.1.14 | daa:AKL17_2636 | -
rxn23129_c: ATP:selenate adenylyltransferase | Selenate + ATP ⇌ Adenylylselenate + PPi | cytosol | 2.7.7.4 | ccoi:YSU_00810 or ahu:A6A40_03165 or ksc:CD178_02331 or bra:BRADO1063 or fla:SY85_11130 or aol:S58_11700 | -
rxn32752_c: Hydrogen selenide:NADP+ oxidoreductase | Selenite + 3 NADPH + 4 H+ ⇌ Selenide + 3 H2O + 3 NADP | cytosol | 1.8.1.-, 1.8.1.9 | tsh:Tsac_0928 or mhad:B586_16720 or hpj:jhp_0764 or hpj:jhp_1091 | -
rxn16213_c: methaneselenol:NADP+ oxidoreductase | Methylselenic acid + 2 NADPH + 3 H+ ⇌ Methaneselenol + 2 H2O + 2 NADP | cytosol | 1.8.1.9 | tsh:Tsac_0928 or mhad:B586_16720 or hpj:jhp_0764 or hpj:jhp_1091 | -
rxn35492_c: Selenocysteine synthase | Selenophosphate + L-Seryl-tRNA(Sec) ⇌ L-Selenocysteinyl-tRNA(Sec) + Phosphate + 2 H+ | cytosol | 2.9.1.1 | hpj:jhp_1406 | -